Pathway: Metabolic pathways - Mucilaginibacter ginsenosidivorax (part 3 of 8)
KEGG pathway mgk01100
Organism: Mucilaginibacter ginsenosidivorax (Prokaryotes > Bacteria > Bacteroidota > Mucilaginibacter)
Derived from the reference map by orthology, which does not show that the pathway is active here.

Glycine cleavage system (module M00621, complete in this genome)
2) [Protein]-S8-aminomethyldihydrolipoyllysine + Tetrahydrofolate <=> Dihydrolipoylprotein + 5,10-Methylenetetrahydrofolate + Ammonia (R04125, EC 2.1.2.10). Catalysed by glycine cleavage system T protein (aminomethyltransferase): gcvT (FSB76_15130).
3) Dihydrolipoylprotein <=> Lipoylprotein. Dihydrolipoylprotein + NAD+ <=> Lipoylprotein + NADH + H+ (R03815, EC 1.8.1.4). Catalysed by dihydrolipoyl dehydrogenase: lpdA.
4) From the substrate of step 2: Glycine + Tetrahydrofolate <=> Ammonia + 5,10-Methylenetetrahydrofolate. Glycine + Tetrahydrofolate + NAD+ <=> 5,10-Methylenetetrahydrofolate + Ammonia + CO2 + NADH + H+ (R01221, EC 1.4.1.27). Catalysed by glycine cleavage system P protein (glycine dehydrogenase): gcvP; dihydrolipoyl dehydrogenase: lpdA; glycine cleavage system T protein (aminomethyltransferase): gcvT; glycine cleavage system H protein: gcvH (FSB76_15700).

Galactose degradation, Leloir pathway, galactose => alpha-D-glucose-1P (module M00632, complete in this genome)
1) D-Galactose <=> alpha-D-Galactose (R10619, EC 5.1.3.3). Catalysed by aldose 1-epimerase: FSB76_17985, FSB76_26180, FSB76_27060, FSB76_29315.
2) alpha-D-Galactose <=> alpha-D-Galactose 1-phosphate. ATP + alpha-D-Galactose <=> ADP + alpha-D-Galactose 1-phosphate (R01092, EC 2.7.1.6). Catalysed by galactokinase: FSB76_05015.
3) alpha-D-Galactose 1-phosphate + UDP-glucose <=> UDP-alpha-D-galactose + D-Glucose 1-phosphate. UDP-glucose + alpha-D-Galactose 1-phosphate <=> D-Glucose 1-phosphate + UDP-alpha-D-galactose (R00955, EC 2.7.7.12). Catalysed by UDPglucose--hexose-1-phosphate uridylyltransferase: FSB76_27055.
4) UDP-alpha-D-galactose <=> UDP-glucose. UDP-glucose <=> UDP-alpha-D-galactose (R00291, EC 5.1.3.2). Catalysed by UDP-glucose 4-epimerase: FSB76_02085, galE (FSB76_12015), FSB76_14150.

Leucine biosynthesis, 2-oxoisovalerate => 2-oxoisocaproate (module M00432, complete in this genome)
1) 3-Methyl-2-oxobutanoic acid + Acetyl-CoA <=> alpha-Isopropylmalate. alpha-Isopropylmalate + CoA <=> Acetyl-CoA + 3-Methyl-2-oxobutanoic acid + H2O (R01213, EC 2.3.3.13). Catalysed by 2-isopropylmalate synthase: FSB76_07335.
2) alpha-Isopropylmalate => (2R,3S)-3-Isopropylmalate. alpha-Isopropylmalate <=> 2-Isopropylmaleate + H2O (R03968, EC 4.2.1.33). Catalysed by 3-isopropylmalate/(R)-2-methylmalate dehydratase large subunit: leuC (FSB76_07365); 3-isopropylmalate/(R)-2-methylmalate dehydratase small subunit: leuD (FSB76_07355). Then: (2R,3S)-3-Isopropylmalate <=> 2-Isopropylmaleate + H2O (R04001, EC 4.2.1.33). Catalysed by 3-isopropylmalate/(R)-2-methylmalate dehydratase large subunit: leuC; 3-isopropylmalate/(R)-2-methylmalate dehydratase small subunit: leuD.
3) (2R,3S)-3-Isopropylmalate <=> 4-Methyl-2-oxopentanoate. (2R,3S)-3-Isopropylmalate + NAD+ <=> (2S)-2-Isopropyl-3-oxosuccinate + NADH + H+ (R04426, EC 1.1.1.85). Catalysed by 3-isopropylmalate dehydrogenase: leuB (FSB76_07345). Then: 4-Methyl-2-oxopentanoate + CO2 <=> (2S)-2-Isopropyl-3-oxosuccinate (R01652). Non-enzymatic.

Fatty acid biosynthesis, initiation (module M00082, complete in this genome)
1) Acetyl-CoA <=> Malonyl-CoA. ATP + Acetyl-CoA + HCO3- <=> ADP + Orthophosphate + Malonyl-CoA (R00742, EC 6.4.1.2). Catalysed by acetyl-CoA carboxylase, biotin carboxylase subunit: accC (FSB76_25815); acetyl-CoA carboxylase carboxyl transferase subunit alpha: FSB76_09135; acetyl-CoA carboxylase carboxyl transferase subunit beta: FSB76_30540; acetyl-CoA carboxylase biotin carboxyl carrier protein: accB (FSB76_17080).
2) Malonyl-CoA <=> Malonyl-[acyl-carrier protein]. Malonyl-CoA + Acyl-carrier protein <=> CoA + Malonyl-[acyl-carrier protein] (R01626, EC 2.3.1.39). Catalysed by [acyl-carrier-protein] S-malonyltransferase: fabD (FSB76_13650).
3) From the substrate of step 1: Acetyl-CoA <=> Acetyl-[acyl-carrier protein]. Reaction R01624. No gene is listed for this step.
4) Acetyl-[acyl-carrier protein] + Malonyl-[acyl-carrier protein] <=> Acetoacetyl-[acp]. Reaction R04355 (FSB76_12340, FSB76_12435, FSB76_12445, FSB76_12525, fabF), as in step 1 of module M00083.
* Alternative to steps 3-4: Acetyl-CoA + Malonyl-[acyl-carrier protein] <=> Acetoacetyl-[acp]. Acetyl-CoA + Malonyl-[acyl-carrier protein] <=> Acetoacetyl-[acp] + CoA + CO2 (R10707, EC 2.3.1.180). Catalysed by 3-oxoacyl-[acyl-carrier-protein] synthase III: FSB76_04035, FSB76_12500, FSB76_17075.

dTDP-L-Rha biosynthesis, Glc-1P => dTDP-L-Rha (module M00793, complete in this genome)
1) D-Glucose 1-phosphate <=> dTDP-glucose. dTTP + D-Glucose 1-phosphate <=> Diphosphate + dTDP-glucose (R02328, EC 2.7.7.24). Catalysed by glucose-1-phosphate thymidylyltransferase: rfbA (FSB76_19920).
2) dTDP-glucose <=> dTDP-4-oxo-6-deoxy-D-glucose. dTDP-glucose <=> dTDP-4-oxo-6-deoxy-D-glucose + H2O (R06513, EC 4.2.1.46). Catalysed by dTDP-glucose 4,6-dehydratase: rfbB (FSB76_12010), FSB76_12020.
3) dTDP-4-oxo-6-deoxy-D-glucose <=> dTDP-4-dehydro-beta-L-rhamnose (R06514, EC 5.1.3.13). Catalysed by dTDP-4-dehydrorhamnose 3,5-epimerase: rfbC (FSB76_19910).
4) dTDP-4-dehydro-beta-L-rhamnose <=> dTDP-L-rhamnose. dTDP-L-rhamnose + NADP+ <=> dTDP-4-dehydro-beta-L-rhamnose + NADPH + H+ (R02777, EC 1.1.1.133). Catalysed by dTDP-4-dehydrorhamnose reductase: rfbD (FSB76_19915).

Lipoic acid biosynthesis, plants and bacteria, octanoyl-ACP => dihydrolipoyl-E2/H (module M00881, complete in this genome)
1) Octanoyl-[acp] <=> [Lipoyl-carrier protein E2]-N6-octanoyl-L-lysine. Octanoyl-[acp] + Lipoyl-carrier protein E2 <=> [Lipoyl-carrier protein E2]-N6-octanoyl-L-lysine + Acyl-carrier protein (R12427, EC 2.3.1.181). Catalysed by lipoyl(octanoyl) transferase: lipB (FSB76_18695).
2) [Lipoyl-carrier protein E2]-N6-octanoyl-L-lysine <=> Enzyme N6-(dihydrolipoyl)lysine. [Lipoyl-carrier protein E2]-N6-octanoyl-L-lysine + [Fe-S] cluster scaffold protein carrying a [4Fe-4S]2+ cluster + 2 S-Adenosyl-L-methionine + 2 Reduced [2Fe-2S] ferredoxin + 8 H+ <=> Enzyme N6-(dihydrolipoyl)lysine + [Fe-S] cluster scaffold protein + 2 Hydrogen sulfide + 4 Fe2+ + 2 L-Methionine + 2 5'-Deoxyadenosine + 2 Oxidized [2Fe-2S] ferredoxin (R12423, EC 2.8.1.8). Catalysed by lipoyl synthase: lipA (FSB76_18355).
3) From the substrate of step 1: Octanoyl-[acp] <=> [Glycine cleavage system H]-N6-octanoyl-L-lysine. Octanoyl-[acp] + Glycine cleavage system H <=> [Glycine cleavage system H]-N6-octanoyl-L-lysine + Acyl-carrier protein (R12428, EC 2.3.1.181). Catalysed by lipoyl(octanoyl) transferase: lipB.
4) [Glycine cleavage system H]-N6-octanoyl-L-lysine <=> Dihydrolipoylprotein. [Glycine cleavage system H]-N6-octanoyl-L-lysine + [Fe-S] cluster scaffold protein carrying a [4Fe-4S]2+ cluster + 2 S-Adenosyl-L-methionine + 2 Reduced [2Fe-2S] ferredoxin + 8 H+ <=> Dihydrolipoylprotein + [Fe-S] cluster scaffold protein + 2 Hydrogen sulfide + 4 Fe2+ + 2 L-Methionine + 2 5'-Deoxyadenosine + 2 Oxidized [2Fe-2S] ferredoxin (R12424, EC 2.8.1.8). Catalysed by lipoyl synthase: lipA.

Guanine ribonucleotide degradation, GMP => Urate (module M00959, complete in this genome)
1) GMP <=> Guanosine. GMP + H2O <=> Guanosine + Orthophosphate (R01227, EC 3.1.3.5). Catalysed by 5'-nucleotidase: FSB76_08000; 5'-nucleotidase: FSB76_01575, FSB76_24655; 5'/3'-nucleotidase: surE (FSB76_17895).
2) Guanosine <=> Guanine. Guanosine + Orthophosphate <=> Guanine + alpha-D-Ribose 1-phosphate (R02147, EC 2.4.2.1). Catalysed by purine-nucleoside phosphorylase: FSB76_05715; purine/pyrimidine-nucleoside phosphorylase: FSB76_02850.
3) Guanine <=> Xanthine. Guanine + H2O <=> Xanthine + Ammonia (R01676, EC 3.5.4.3). Catalysed by guanine deaminase: FSB76_20060.
4) Xanthine <=> Urate. Xanthine + NAD+ + H2O <=> Urate + NADH + H+ (R02103, EC 1.17.1.4). Catalysed by xanthine dehydrogenase YagR molybdenum-binding subunit: FSB76_15090; xanthine dehydrogenase YagS FAD-binding subunit: FSB76_15085; xanthine dehydrogenase YagT iron-sulfur-binding subunit: FSB76_15080.

Astaxanthin biosynthesis, beta-carotene => astaxanthin (module M01044, complete in this genome)
1) beta-Carotene <=> Echinenone. beta-Carotene + 2 Reduced acceptor + 2 Oxygen <=> Echinenone + 2 Acceptor + 3 H2O (R05345, EC 1.14.99.63). Catalysed by beta-carotene/zeaxanthin 4-ketolase: FSB76_16670.
2) Echinenone <=> Canthaxanthin. Echinenone + 2 Reduced acceptor + 2 Oxygen <=> Canthaxanthin + 2 Acceptor + 3 H2O (R07563, EC 1.14.99.63). Catalysed by beta-carotene/zeaxanthin 4-ketolase: FSB76_16670.
3) Canthaxanthin <=> Phoenicoxanthin. Canthaxanthin + 2 Reduced ferredoxin + H+ + Oxygen <=> Phoenicoxanthin + 2 Oxidized ferredoxin + H2O (R07568, EC 1.14.15.24). Catalysed by beta-carotene 3-hydroxylase: FSB76_27665.
4) Phoenicoxanthin <=> Astaxanthin. Phoenicoxanthin + 2 Reduced ferredoxin + H+ + Oxygen <=> Astaxanthin + 2 Oxidized ferredoxin + H2O (R07572, EC 1.14.15.24). Catalysed by beta-carotene 3-hydroxylase: FSB76_27665.

C10-C20 isoprenoid biosynthesis, bacteria (module M00364, complete in this genome)
1) Dimethylallyl diphosphate + Isopentenyl diphosphate <=> Geranyl diphosphate. Dimethylallyl diphosphate + Isopentenyl diphosphate <=> Diphosphate + Geranyl diphosphate (R01658, EC 2.5.1.1). Catalysed by geranylgeranyl diphosphate synthase, type II: FSB76_00635.
2) Geranyl diphosphate + Isopentenyl diphosphate <=> trans,trans-Farnesyl diphosphate. Geranyl diphosphate + Isopentenyl diphosphate <=> Diphosphate + trans,trans-Farnesyl diphosphate (R02003, EC 2.5.1.10). Catalysed by geranylgeranyl diphosphate synthase, type II: FSB76_00635.
3) trans,trans-Farnesyl diphosphate + Isopentenyl diphosphate <=> Geranylgeranyl diphosphate. trans,trans-Farnesyl diphosphate + Isopentenyl diphosphate <=> Diphosphate + Geranylgeranyl diphosphate (R02061, EC 2.5.1.29). Catalysed by geranylgeranyl diphosphate synthase, type II: FSB76_00635.

Proline biosynthesis, glutamate => proline (module M00015, complete in this genome)
1) L-Glutamate <=> L-Glutamyl 5-phosphate. ATP + L-Glutamate <=> ADP + L-Glutamyl 5-phosphate (R00239, EC 2.7.2.11). Catalysed by glutamate 5-kinase: proB (FSB76_31135).
2) L-Glutamyl 5-phosphate <=> L-Glutamate 5-semialdehyde. L-Glutamate 5-semialdehyde + Orthophosphate + NADP+ <=> L-Glutamyl 5-phosphate + NADPH + H+ (R03313, EC 1.2.1.41). Catalysed by glutamate-5-semialdehyde dehydrogenase: FSB76_31140.
3) L-Glutamate 5-semialdehyde <=> (S)-1-Pyrroline-5-carboxylate. L-Glutamate 5-semialdehyde <=> (S)-1-Pyrroline-5-carboxylate + H2O (R03314). Non-enzymatic.
4) (S)-1-Pyrroline-5-carboxylate <=> L-Proline. L-Proline + NADP+ <=> (S)-1-Pyrroline-5-carboxylate + NADPH + H+ (R01251, EC 1.5.1.2). Catalysed by pyrroline-5-carboxylate reductase: proC (FSB76_31410).

Phosphatidylethanolamine (PE) biosynthesis, PA => PS => PE (module M00093, complete in this genome)
1) Phosphatidate <=> CDP-diacylglycerol. CTP + Phosphatidate <=> Diphosphate + CDP-diacylglycerol (R01799, EC 2.7.7.41). Catalysed by phosphatidate cytidylyltransferase: FSB76_13795.
2) CDP-diacylglycerol <=> Phosphatidylserine. CDP-diacylglycerol + L-Serine <=> CMP + Phosphatidylserine (R01800, EC 2.7.8.8). Catalysed by CDP-diacylglycerol---serine O-phosphatidyltransferase: FSB76_03085.
3) Phosphatidylserine <=> Phosphatidylethanolamine. Phosphatidylserine <=> Phosphatidylethanolamine + CO2 (R02055, EC 4.1.1.65). Catalysed by phosphatidylserine decarboxylase: FSB76_06670.

Glycogen biosynthesis, glucose-1P => glycogen/starch (module M00854, complete in this genome)
1) D-Glucose 1-phosphate <=> UDP-glucose. Reaction R00289. No gene is listed for this step.
2) UDP-glucose <=> Amylose. Reaction R00292. No gene is listed for this step.
3) From the substrate of step 1: D-Glucose 1-phosphate <=> ADP-glucose. ATP + D-Glucose 1-phosphate <=> Diphosphate + ADP-glucose (R00948, EC 2.7.7.27). Catalysed by glucose-1-phosphate adenylyltransferase: FSB76_06450.
4) ADP-glucose <=> Amylose. ADP-glucose + Amylose <=> ADP + Amylose (R02421, EC 2.4.1.21). Catalysed by starch synthase: FSB76_06455, FSB76_15880.
5) Amylose <=> Starch (R02110, EC 2.4.1.18). Catalysed by 1,4-alpha-glucan branching enzyme: FSB76_19270, glgB (FSB76_20745).

GDP-Man biosynthesis, Fru-6P => GDP-Man (module M01000, complete in this genome)
1) D-Fructose 6-phosphate <=> D-Mannose 6-phosphate. D-Mannose 6-phosphate <=> D-Fructose 6-phosphate (R00772, EC 5.3.1.8). Catalysed by mannose-6-phosphate isomerase: FSB76_19460.
2) D-Mannose 6-phosphate <=> D-Mannose 1-phosphate (R01818, EC 5.4.2.8). Catalysed by phosphomannomutase: glmM (FSB76_30950).
3) D-Mannose 1-phosphate <=> GDP-mannose. GTP + D-Mannose 1-phosphate <=> Diphosphate + GDP-mannose (R00885, EC 2.7.7.13). Catalysed by mannose-1-phosphate guanylyltransferase: FSB76_19940.

Cysteine biosynthesis, homocysteine + serine => cysteine (module M00338, complete in this genome)
1) L-Serine + L-Homocysteine <=> L-Cystathionine. L-Serine + L-Homocysteine <=> L-Cystathionine + H2O (R01290, EC 4.2.1.22). Catalysed by cystathionine beta-synthase: FSB76_27110.
2) L-Cystathionine <=> L-Cysteine. L-Cystathionine + H2O <=> L-Cysteine + Ammonia + 2-Oxobutanoate (R01001, EC 4.4.1.1). Catalysed by cystathionine gamma-lyase: FSB76_22085.

Proline degradation, proline => glutamate (module M00970, complete in this genome)
1) L-Proline <=> (S)-1-Pyrroline-5-carboxylate. L-Proline + Quinone <=> (S)-1-Pyrroline-5-carboxylate + Hydroquinone (R01253, EC 1.5.5.2). Catalysed by proline dehydrogenase: FSB76_29795.
2) (S)-1-Pyrroline-5-carboxylate <=> L-Glutamate 5-semialdehyde. L-Glutamate 5-semialdehyde <=> (S)-1-Pyrroline-5-carboxylate + H2O (R03314). Non-enzymatic.
3) L-Glutamate 5-semialdehyde <=> L-Glutamate. L-Glutamate 5-semialdehyde + NADP+ + H2O <=> L-Glutamate + NADPH + H+ (R13148, EC 1.2.1.88). Catalysed by 1-pyrroline-5-carboxylate dehydrogenase: pruA (FSB76_05935).

GDP-L-Fuc biosynthesis, GDP-Man => GDP-L-Fuc (module M01016, complete in this genome)
1) GDP-mannose <=> GDP-4-dehydro-6-deoxy-D-mannose. GDP-mannose <=> GDP-4-dehydro-6-deoxy-D-mannose + H2O (R00888, EC 4.2.1.47). Catalysed by GDPmannose 4,6-dehydratase: gmd (FSB76_17785), gmd (FSB76_19895).
2) GDP-4-dehydro-6-deoxy-D-mannose <=> GDP-L-fucose. GDP-L-fucose + NADP+ <=> GDP-4-dehydro-6-deoxy-D-mannose + NADPH + H+ (R05692, EC 1.1.1.271). Catalysed by GDP-L-fucose synthase: FSB76_19900.

GDP-L-Fuc biosynthesis, L-Fuc => GDP-L-Fuc (module M01001, complete in this genome)
1) L-Fucose <=> L-Fucose 1-phosphate. ATP + L-Fucose <=> ADP + L-Fucose 1-phosphate (R03161, EC 2.7.1.52). Catalysed by fucokinase / fucose-1-phosphate guanylyltransferase: fkp (FSB76_14330).
2) L-Fucose 1-phosphate <=> GDP-L-fucose. GTP + L-Fucose 1-phosphate <=> Diphosphate + GDP-L-fucose (R01951, EC 2.7.7.30). Catalysed by fucokinase / fucose-1-phosphate guanylyltransferase: fkp.

Reductive pentose phosphate cycle (Calvin cycle) (module M00165, partly present)
1) CO2 + D-Ribulose 1,5-bisphosphate <=> 3-Phospho-D-glycerate. Reaction R00024. No gene is listed for this step.
2) 3-Phospho-D-glycerate <=> 3-Phospho-D-glyceroyl phosphate. Reaction R01512 (FSB76_19110), as in step 7 of module M00001.
3) 3-Phospho-D-glyceroyl phosphate <=> D-Glyceraldehyde 3-phosphate. Reaction R01061 (gap), as in step 6 of module M00001.
4) D-Glyceraldehyde 3-phosphate <=> Glycerone phosphate. Reaction R01015 (FSB76_28715), as in step 5 of module M00001.
5) D-Glyceraldehyde 3-phosphate + Glycerone phosphate <=> D-Fructose 1,6-bisphosphate. Reaction R01068 (FSB76_27845, fbaA), as in step 4 of module M00001.
6) D-Fructose 1,6-bisphosphate <=> D-Fructose 6-phosphate. D-Fructose 1,6-bisphosphate + H2O <=> D-Fructose 6-phosphate + Orthophosphate (R00762, EC 3.1.3.11). Catalysed by fructose-1,6-bisphosphatase I: FSB76_04265.
7) D-Fructose 6-phosphate + D-Glyceraldehyde 3-phosphate <=> D-Erythrose 4-phosphate + D-Xylulose 5-phosphate. Reaction R01067 (FSB76_03670, FSB76_03675, tkt, FSB76_20110, FSB76_20115), as in step 8 of module M00004.
8) D-Erythrose 4-phosphate + Glycerone phosphate <=> Sedoheptulose 1,7-bisphosphate. Sedoheptulose 1,7-bisphosphate <=> Glycerone phosphate + D-Erythrose 4-phosphate (R01829, EC 4.1.2.13). Catalysed by fructose-bisphosphate aldolase, class I: FSB76_27845; fructose-bisphosphate aldolase, class II: fbaA.
9) From the product of step 7: D-Erythrose 4-phosphate + D-Fructose 6-phosphate <=> Sedoheptulose 7-phosphate + D-Glyceraldehyde 3-phosphate. Reaction R08575 (tal), as in step 7 of module M00004.
10) From the product of step 8: Sedoheptulose 1,7-bisphosphate <=> Sedoheptulose 7-phosphate. Reaction R01845. No gene is listed for this step.
11) Sedoheptulose 7-phosphate + D-Glyceraldehyde 3-phosphate <=> D-Ribose 5-phosphate + D-Xylulose 5-phosphate. Reaction R01641 (FSB76_03670, FSB76_03675, tkt, FSB76_20110, FSB76_20115), as in step 6 of module M00004.
12) D-Ribose 5-phosphate <=> D-Ribulose 5-phosphate. Reaction R01056 (rpiA, rpiB), as in step 5 of module M00004.
13) From the product of step 11: D-Xylulose 5-phosphate <=> D-Ribulose 5-phosphate. Reaction R01529 (FSB76_31515), as in step 4 of module M00004.
14) D-Ribulose 5-phosphate <=> D-Ribulose 1,5-bisphosphate. Reaction R01523. No gene is listed for this step.

KDO2-lipid A biosynthesis, Raetz pathway, LpxL-LpxM type (module M00060, partly present)
1) UDP-N-acetyl-alpha-D-glucosamine <=> UDP-3-O-(3-hydroxytetradecanoyl)-N-acetylglucosamine. (3R)-3-Hydroxytetradecanoyl-[acyl-carrier protein] + UDP-N-acetyl-alpha-D-glucosamine <=> Acyl-carrier protein + UDP-3-O-(3-hydroxytetradecanoyl)-N-acetylglucosamine (R04567, EC 2.3.1.129). Catalysed by UDP-N-acetylglucosamine acyltransferase: lpxA (FSB76_14630).
2) UDP-3-O-(3-hydroxytetradecanoyl)-N-acetylglucosamine <=> UDP-3-O-(3-hydroxytetradecanoyl)-D-glucosamine. UDP-3-O-(3-hydroxytetradecanoyl)-N-acetylglucosamine + H2O <=> UDP-3-O-(3-hydroxytetradecanoyl)-D-glucosamine + Acetate (R04587, EC 3.5.1.108). Catalysed by UDP-3-O-[3-hydroxymyristoyl] N-acetylglucosamine deacetylase / 3-hydroxyacyl-[acyl-carrier-protein] dehydratase: FSB76_14625.
3) UDP-3-O-(3-hydroxytetradecanoyl)-D-glucosamine <=> UDP-2,3-bis(3-hydroxytetradecanoyl)glucosamine. UDP-3-O-(3-hydroxytetradecanoyl)-D-glucosamine + (3R)-3-Hydroxytetradecanoyl-[acyl-carrier protein] <=> UDP-2,3-bis(3-hydroxytetradecanoyl)glucosamine + Acyl-carrier protein (R04550, EC 2.3.1.191). Catalysed by UDP-3-O-[3-hydroxymyristoyl] glucosamine N-acyltransferase: lpxD (FSB76_14620).
4) UDP-2,3-bis(3-hydroxytetradecanoyl)glucosamine <=> Lipid X. UDP-2,3-bis(3-hydroxytetradecanoyl)glucosamine + H2O <=> UMP + Lipid X (R04549, EC 3.6.1.54). Catalysed by UDP-2,3-diacylglucosamine hydrolase: FSB76_13080.
5) UDP-2,3-bis(3-hydroxytetradecanoyl)glucosamine + Lipid X <=> Lipid A disaccharide. UDP-2,3-bis(3-hydroxytetradecanoyl)glucosamine + Lipid X <=> UDP + Lipid A disaccharide (R04606, EC 2.4.1.182). Catalysed by lipid-A-disaccharide synthase: FSB76_17905.
6) Lipid A disaccharide <=> 2,3,2'3'-Tetrakis(3-hydroxytetradecanoyl)-D-glucosaminyl-1,6-beta-D-glucosamine 1,4'-bisphosphate. ATP + Lipid A disaccharide <=> ADP + 2,3,2'3'-Tetrakis(3-hydroxytetradecanoyl)-D-glucosaminyl-1,6-beta-D-glucosamine 1,4'-bisphosphate (R04657, EC 2.7.1.130). Catalysed by tetraacyldisaccharide 4'-kinase: lpxK (FSB76_05710).
7) 2,3,2'3'-Tetrakis(3-hydroxytetradecanoyl)-D-glucosaminyl-1,6-beta-D-glucosamine 1,4'-bisphosphate <=> 3-Deoxy-D-manno-octulosonyl-lipid IV(A). 2,3,2'3'-Tetrakis(3-hydroxytetradecanoyl)-D-glucosaminyl-1,6-beta-D-glucosamine 1,4'-bisphosphate + CMP-3-deoxy-D-manno-octulosonate <=> 3-Deoxy-D-manno-octulosonyl-lipid IV(A) + CMP (R04658, EC 2.4.99.12). Catalysed by 3-deoxy-D-manno-octulosonic-acid transferase: FSB76_12030.
8) 3-Deoxy-D-manno-octulosonyl-lipid IV(A) <=> KDO2-lipid IVA. 3-Deoxy-D-manno-octulosonyl-lipid IV(A) + CMP-3-deoxy-D-manno-octulosonate <=> KDO2-lipid IVA + CMP (R05074, EC 2.4.99.13). Catalysed by 3-deoxy-D-manno-octulosonic-acid transferase: FSB76_12030.
9) KDO2-lipid IVA <=> Lauroyl-KDO2-lipid IV(A). Dodecanoyl-[acyl-carrier protein] + KDO2-lipid IVA <=> Lauroyl-KDO2-lipid IV(A) + Acyl-carrier protein (R05146, EC 2.3.1.241). Catalysed by Kdo2-lipid IVA lauroyltransferase/acyltransferase: FSB76_31585.
10) Lauroyl-KDO2-lipid IV(A) <=> KDO2-lipid A. Reaction R05075. No gene is listed for this step.

Lysine biosynthesis, succinyl-DAP pathway, aspartate => lysine (module M00016, partly present)
1) L-Aspartate <=> 4-Phospho-L-aspartate. Reaction R00480 (FSB76_04000, FSB76_05400, FSB76_31415, thrA), as in step 1 of module M00018.
2) 4-Phospho-L-aspartate <=> L-Aspartate 4-semialdehyde. Reaction R02291 (FSB76_16725), as in step 2 of module M00018.
3) L-Aspartate 4-semialdehyde <=> (2S,4S)-4-Hydroxy-2,3,4,5-tetrahydrodipicolinate. L-Aspartate 4-semialdehyde + Pyruvate <=> (2S,4S)-4-Hydroxy-2,3,4,5-tetrahydrodipicolinate + H2O (R10147, EC 4.3.3.7). Catalysed by 4-hydroxy-tetrahydrodipicolinate synthase: FSB76_08160.
4) (2S,4S)-4-Hydroxy-2,3,4,5-tetrahydrodipicolinate <=> 2,3,4,5-Tetrahydrodipicolinate. 2,3,4,5-Tetrahydrodipicolinate + NAD+ + H2O <=> (2S,4S)-4-Hydroxy-2,3,4,5-tetrahydrodipicolinate + NADH + H+ (R04198, EC 1.17.1.8). Catalysed by 4-hydroxy-tetrahydrodipicolinate reductase: dapB (FSB76_09465). Alternatively: 2,3,4,5-Tetrahydrodipicolinate + NADP+ + H2O <=> (2S,4S)-4-Hydroxy-2,3,4,5-tetrahydrodipicolinate + NADPH + H+ (R04199, EC 1.17.1.8). Catalysed by 4-hydroxy-tetrahydrodipicolinate reductase: dapB.
5) 2,3,4,5-Tetrahydrodipicolinate <=> N-Succinyl-2-L-amino-6-oxoheptanedioate. Succinyl-CoA + 2,3,4,5-Tetrahydrodipicolinate + H2O <=> CoA + N-Succinyl-2-L-amino-6-oxoheptanedioate (R04365, EC 2.3.1.117). Catalysed by 2,3,4,5-tetrahydropyridine-2,6-dicarboxylate N-succinyltransferase: FSB76_20080.
6) N-Succinyl-2-L-amino-6-oxoheptanedioate <=> N-Succinyl-LL-2,6-diaminoheptanedioate. N-Succinyl-LL-2,6-diaminoheptanedioate + 2-Oxoglutarate <=> N-Succinyl-2-L-amino-6-oxoheptanedioate + L-Glutamate (R04475, EC 2.6.1.17). Catalysed by acetylornithine/N-succinyldiaminopimelate aminotransferase: FSB76_31380.
7) N-Succinyl-LL-2,6-diaminoheptanedioate <=> LL-2,6-Diaminoheptanedioate. Reaction R02734. No gene is listed for this step.
8) LL-2,6-Diaminoheptanedioate <=> meso-2,6-Diaminoheptanedioate (R02735, EC 5.1.1.7). Catalysed by diaminopimelate epimerase: FSB76_16400.
9) meso-2,6-Diaminoheptanedioate <=> L-Lysine. meso-2,6-Diaminoheptanedioate <=> L-Lysine + CO2 (R00451, EC 4.1.1.20). Catalysed by diaminopimelate decarboxylase: lysA (FSB76_05395), FSB76_29440.

Methionine biosynthesis, aspartate => homoserine => methionine (module M00017, partly present)
1) L-Aspartate <=> 4-Phospho-L-aspartate. Reaction R00480 (FSB76_04000, FSB76_05400, FSB76_31415, thrA), as in step 1 of module M00018.
2) 4-Phospho-L-aspartate <=> L-Aspartate 4-semialdehyde. Reaction R02291 (FSB76_16725), as in step 2 of module M00018.
3) L-Aspartate 4-semialdehyde <=> L-Homoserine. Reaction R01773 (FSB76_30930, thrA), as in step 3 of module M00018. Alternatively: Reaction R01775 (FSB76_30930, thrA), as in step 3 of module M00018.
4) L-Homoserine <=> O-Succinyl-L-homoserine. Succinyl-CoA + L-Homoserine <=> CoA + O-Succinyl-L-homoserine (R01777, EC 2.3.1.46). Catalysed by homoserine O-acetyltransferase/O-succinyltransferase: metX (FSB76_30925).
5) O-Succinyl-L-homoserine <=> L-Cystathionine. O-Succinyl-L-homoserine + L-Cysteine <=> L-Cystathionine + Succinate (R03260, EC 2.5.1.48). Catalysed by cystathionine gamma-synthase: FSB76_30915.
6) From the product of step 3: L-Homoserine <=> O-Phospho-L-homoserine. Reaction R01771 (FSB76_15170), as in step 4 of module M00018.
7) O-Phospho-L-homoserine <=> L-Cystathionine. Reaction R13363. No gene is listed for this step.
8) L-Cystathionine <=> L-Homocysteine. Reaction R01286. No gene is listed for this step.
9) L-Homocysteine <=> L-Methionine. 5-Methyltetrahydrofolate + L-Homocysteine <=> Tetrahydrofolate + L-Methionine (R00946, EC 2.1.1.13). Catalysed by 5-methyltetrahydrofolate--homocysteine methyltransferase: metH (FSB76_15650). Alternatively: 5-Methyltetrahydropteroyltri-L-glutamate + L-Homocysteine <=> Tetrahydropteroyltri-L-glutamate + L-Methionine (R04405, EC 2.1.1.14). Catalysed by 5-methyltetrahydropteroyltriglutamate--homocysteine methyltransferase: metE (FSB76_04030).

Riboflavin biosynthesis, plants and bacteria, GTP => riboflavin/FMN/FAD (module M00125, partly present)
1) GTP <=> 2,5-Diamino-6-(5-phospho-D-ribosylamino)pyrimidin-4(3H)-one. GTP + 4 H2O <=> Formate + 2,5-Diamino-6-(5-phospho-D-ribosylamino)pyrimidin-4(3H)-one + 2 Orthophosphate (R00425, EC 3.5.4.25). Catalysed by 3,4-dihydroxy 2-butanone 4-phosphate synthase / GTP cyclohydrolase II: FSB76_18240.
2) 2,5-Diamino-6-(5-phospho-D-ribosylamino)pyrimidin-4(3H)-one <=> 5-Amino-6-(5'-phosphoribosylamino)uracil. 2,5-Diamino-6-(5-phospho-D-ribosylamino)pyrimidin-4(3H)-one + H2O <=> 5-Amino-6-(5'-phosphoribosylamino)uracil + Ammonia (R03459, EC 3.5.4.26). Catalysed by diaminohydroxyphosphoribosylaminopyrimidine deaminase / 5-amino-6-(5-phosphoribosylamino)uracil reductase: ribD (FSB76_00860).
3) 5-Amino-6-(5'-phosphoribosylamino)uracil <=> 5-Amino-6-(5'-phospho-D-ribitylamino)uracil. 5-Amino-6-(5'-phospho-D-ribitylamino)uracil + NADP+ <=> 5-Amino-6-(5'-phosphoribosylamino)uracil + NADPH + H+ (R03458, EC 1.1.1.193). Catalysed by diaminohydroxyphosphoribosylaminopyrimidine deaminase / 5-amino-6-(5-phosphoribosylamino)uracil reductase: ribD.
4) 5-Amino-6-(5'-phospho-D-ribitylamino)uracil <=> 5-Amino-6-(1-D-ribitylamino)uracil. Reaction R07280. No gene is listed for this step.
5) New starting compound: D-Ribulose 5-phosphate <=> L-3,4-Dihydroxybutan-2-one 4-phosphate. D-Ribulose 5-phosphate <=> L-3,4-Dihydroxybutan-2-one 4-phosphate + Formate (R07281, EC 4.1.99.12). Catalysed by 3,4-dihydroxy 2-butanone 4-phosphate synthase / GTP cyclohydrolase II: FSB76_18240.
6) 5-Amino-6-(1-D-ribitylamino)uracil + L-3,4-Dihydroxybutan-2-one 4-phosphate <=> 6,7-Dimethyl-8-(D-ribityl)lumazine. 5-Amino-6-(1-D-ribitylamino)uracil + L-3,4-Dihydroxybutan-2-one 4-phosphate <=> 6,7-Dimethyl-8-(D-ribityl)lumazine + 2 H2O + Orthophosphate (R04457, EC 2.5.1.78). Catalysed by 6,7-dimethyl-8-ribityllumazine synthase: FSB76_18345.
7) 6,7-Dimethyl-8-(D-ribityl)lumazine <=> Riboflavin. 2 6,7-Dimethyl-8-(D-ribityl)lumazine <=> Riboflavin + 5-Amino-6-(1-D-ribitylamino)uracil (R00066, EC 2.5.1.9). Catalysed by riboflavin synthase: FSB76_25560.
8) Riboflavin <=> FMN. ATP + Riboflavin <=> ADP + FMN (R00549, EC 2.7.1.26). Catalysed by riboflavin kinase / FMN adenylyltransferase: FSB76_09515.
9) FMN <=> FAD. ATP + FMN <=> Diphosphate + FAD (R00161, EC 2.7.7.2). Catalysed by riboflavin kinase / FMN adenylyltransferase: FSB76_09515.

Pimeloyl-ACP biosynthesis, BioC-BioH pathway, malonyl-ACP => pimeloyl-ACP (module M00572, partly present)
1) Malonyl-[acyl-carrier protein] <=> Malonyl-[acp] methyl ester. Reaction R09543. No gene is listed for this step.
2) Malonyl-[acp] methyl ester <=> 3-Ketoglutaryl-[acp] methyl ester. Malonyl-[acp] methyl ester + Malonyl-[acyl-carrier protein] <=> 3-Ketoglutaryl-[acp] methyl ester + CO2 + Acyl-carrier protein (R10115, EC 2.3.1.179, 2.3.1.41). Catalysed by 3-oxoacyl-[acyl-carrier-protein] synthase I: FSB76_12340, FSB76_12435, FSB76_12445, FSB76_12525; 3-oxoacyl-[acyl-carrier-protein] synthase II: fabF.
3) 3-Ketoglutaryl-[acp] methyl ester <=> 3-Hydroxyglutaryl-[acp] methyl ester. 3-Ketoglutaryl-[acp] methyl ester + NADPH + H+ <=> 3-Hydroxyglutaryl-[acp] methyl ester + NADP+ (R10116, EC 1.1.1.100). Catalysed by 3-oxoacyl-[acyl-carrier protein] reductase: FSB76_01295, FSB76_01365, fabG, FSB76_08025, FSB76_09095, FSB76_16325, FSB76_16695, FSB76_20685, FSB76_31835.
4) 3-Hydroxyglutaryl-[acp] methyl ester <=> Enoylglutaryl-[acp] methyl ester. 3-Hydroxyglutaryl-[acp] methyl ester <=> Enoylglutaryl-[acp] methyl ester + H2O (R10117, EC 4.2.1.59). Catalysed by 3-hydroxyacyl-[acyl-carrier-protein] dehydratase: FSB76_12385, FSB76_12520.
5) Enoylglutaryl-[acp] methyl ester <=> Glutaryl-[acp] methyl ester. Enoylglutaryl-[acp] methyl ester + NADPH + H+ <=> Glutaryl-[acp] methyl ester + NADP+ (R10118, EC 1.3.1.10). Catalysed by enoyl-[acyl-carrier protein] reductase I: FSB76_18755.
6) Glutaryl-[acp] methyl ester <=> 3-Ketopimeloyl-[acp] methyl ester. Glutaryl-[acp] methyl ester + Malonyl-[acyl-carrier protein] <=> 3-Ketopimeloyl-[acp] methyl ester + CO2 + Acyl-carrier protein (R10119, EC 2.3.1.179, 2.3.1.41). Catalysed by 3-oxoacyl-[acyl-carrier-protein] synthase I: FSB76_12340, FSB76_12435, FSB76_12445, FSB76_12525; 3-oxoacyl-[acyl-carrier-protein] synthase II: fabF.
7) 3-Ketopimeloyl-[acp] methyl ester <=> 3-Hydroxypimeloyl-[acp] methyl ester. 3-Ketopimeloyl-[acp] methyl ester + NADPH + H+ <=> 3-Hydroxypimeloyl-[acp] methyl ester + NADP+ (R10120, EC 1.1.1.100). Catalysed by 3-oxoacyl-[acyl-carrier protein] reductase: FSB76_01295, FSB76_01365, fabG, FSB76_08025, FSB76_09095, FSB76_16325, FSB76_16695, FSB76_20685, FSB76_31835.
8) 3-Hydroxypimeloyl-[acp] methyl ester <=> Enoylpimeloyl-[acp] methyl ester. 3-Hydroxypimeloyl-[acp] methyl ester <=> Enoylpimeloyl-[acp] methyl ester + H2O (R10121, EC 4.2.1.59). Catalysed by 3-hydroxyacyl-[acyl-carrier-protein] dehydratase: FSB76_12385, FSB76_12520.
9) Enoylpimeloyl-[acp] methyl ester <=> Pimeloyl-[acyl-carrier protein] methyl ester. Enoylpimeloyl-[acp] methyl ester + NADPH + H+ <=> Pimeloyl-[acyl-carrier protein] methyl ester + NADP+ (R10122, EC 1.3.1.10). Catalysed by enoyl-[acyl-carrier protein] reductase I: FSB76_18755.
10) Pimeloyl-[acyl-carrier protein] methyl ester <=> Pimeloyl-[acyl-carrier protein]. Reaction R09725. No gene is listed for this step.

Arginine biosynthesis, glutamate => acetylcitrulline => arginine (module M00845, partly present)
1) L-Glutamate <=> N-Acetyl-L-glutamate. Reaction R00259 (FSB76_14045), as in step 1 of module M00028.
2) N-Acetyl-L-glutamate <=> N-Acetyl-L-glutamate 5-phosphate. Reaction R02649 (argB), as in step 2 of module M00028.
